One subsystem of iJO1366 (opencobra/m_model_collection), a genome-scale metabolic model of Escherichia coli str. K-12 substr. MG1655: 15 reactions and 19 genes.
The model file names no subsystems; reactions are grouped by the subsystem or pathway that their identifiers have in BiGG, VMH, KEGG or MetaCyc, so a group may be only a fragment of its pathway.

1. 4-(2-Aminoethyl)-1,2-benzenediol:oxygen oxidoreductase(deaminating)(flavin-containing), EC 1.4.3.21, 1.4.3.4, 1.4.9.2
   O2 + H2O + Dopamine → Ammonium + 3,4-Dihydroxyphenylacetaldehyde + Hydrogen peroxide  (periplasm)
   Genes: tynA [b1386]

2. allantoinase, EC 3.5.2.5
   Allantoin + H2O → H+ + Allantoate  (cytoplasm)
   Genes: allB [b0512]

3. Carbamate kinase, EC 2.7.2.2
   CO2 + ATP + Ammonium ⇌ Carbamoyl phosphate + 2 H+ + ADP  (cytoplasm)
   Genes: ybcF [b0521] or yahI [b0323] or yqeA [b2874]

4. Cyanate aminohydrolase, EC 4.2.1.104
   3 H+ + Cyanate + Bicarbonate → 2 CO2 + Ammonium  (cytoplasm)
   Genes: cynS [b0340]

5. NADH:flavorubredoxin oxidoreductase, EC 1.7.1.14
   H+ + NADH + 2 Nitric oxide → H2O + Nitrous oxide + NAD+  (cytoplasm)
   Genes: norV [b2710] and norW [b2711]

6. Nitrate reductase (Ubiquinol-8)
   Nitrate [periplasm] + Ubiquinol-8 [cytoplasm] → H2O [periplasm] + Nitrite [periplasm] + Ubiquinone-8 [cytoplasm]
   Genes: (napB [b2203] and napA [b2206]) and napC [b2202] and napG [b2205] and napH [b2204]

7. nitrite Reductase (Ubiquinole-8, periplasm)
   2 H+ [periplasm] + 3 Ubiquinol-8 [cytoplasm] + Nitrite [periplasm] → 2 H2O [periplasm] + Ammonium [periplasm] + 3 Ubiquinone-8 [cytoplasm]
   Genes: nrfA [b4070] and nrfB [b4071] and nrfC [b4072] and nrfD [b4073]

8. nitrite Reductase (Menaquinole-8, periplasm)
   3 Menaquinol 8 [cytoplasm] + 2 H+ [periplasm] + Nitrite [periplasm] → 3 Menaquinone 8 [cytoplasm] + 2 H2O [periplasm] + Ammonium [periplasm]
   Genes: nrfA [b4070] and nrfB [b4071] and nrfC [b4072] and nrfD [b4073]

9. Nitrate reductase (Menaquinol-8) (periplasm), EC 1.7.99.4
   Menaquinol 8 [cytoplasm] + Nitrate [periplasm] → Menaquinone 8 [cytoplasm] + H2O [periplasm] + Nitrite [periplasm]
   Genes: (napB [b2203] and napA [b2206]) and napC [b2202]

10. nitric oxide dioxygenase, EC 1.14.12.17
   2 O2 + NADH + 2 Nitric oxide → H+ + NAD+ + 2 Nitrate  (cytoplasm)
   Genes: hmp [b2552]

11. nitric oxide dioxygenase, EC 1.14.12.17
   NADPH + 2 O2 + 2 Nitric oxide → H+ + NADP+ + 2 Nitrate  (cytoplasm)
   Genes: hmp [b2552]

12. oxamate transcarbamoylase, EC 2.1.3.5
   Phosphate + Oxalureate → Carbamoyl phosphate + Oxamate  (cytoplasm)

13. Phenethylamine oxidase, EC 1.4.3.21, 1.4.3.22, 1.4.3.4
   O2 + H2O + Phenethylamine → Ammonium + Hydrogen peroxide + Phenylacetaldehyde  (periplasm)
   Genes: tynA [b1386]

14. Tyramine:oxygen oxidoreductase(deaminating)(flavin-containing) (periplasm), EC 1.4.3.21, 1.4.3.22, 1.4.3.4
   O2 + H2O + Tyramine → 4-Hydroxyphenylacetaldehyde + Ammonium + Hydrogen peroxide  (periplasm)
   Genes: tynA [b1386]

15. Ureidoglycolate hydrolase, EC 3.5.1.116, 3.5.3.19
   H2O + 2 H+ + (-)-Ureidoglycolate → CO2 + Glyoxylate + 2 Ammonium  (cytoplasm)
   Genes: allA [b0505]

Genes: tynA, allB, ybcF, yahI, yqeA, cynS, norV, norW, napB, napA, napC, napG, napH, hmp, nrfA, nrfB, nrfC, nrfD, allA

Subsystem: Nitrogen metabolism